Path2Models BMID000000141140: genome-scale metabolic model of Burkholderia rhizoxinica (strain DSM 19002 / CIP 109453 / HKI 454)
Generated automatically from KEGG and MetaCyc with the SuBliMinaL Toolbox for the Path2Models project (PMID 24180668). The file also holds 1862 placeholder transport steps without genes, one for each metabolite, which are not listed.

The model has 1800 reactions, 3659 metabolites and 1650 genes. Metabolites by compartment: intracellular 1813, extracellular 1813, biomass 33.
The model assigns no subsystems; reactions are grouped by the KEGG pathway of their KEGG reaction, so a group may be only a fragment of its pathway. Arrows are two-way because the pipeline did not curate directions.

Subsystems (reactions, genes):
- Reactions with no subsystem: 718, 722
- Purine metabolism: 85, 106
- Pyrimidine metabolism: 58, 76
- Fatty acid biosynthesis: 45, 13
- Arginine and proline metabolism: 40, 50
- Glycolysis / Gluconeogenesis: 39, 46
- Pyruvate metabolism: 37, 60
- Cysteine and methionine metabolism: 32, 40
- Phenylalanine, tyrosine and tryptophan biosynthesis: 31, 44
- Fatty acid degradation: 30, 19
- Methane metabolism: 29, 52
- Glycine, serine and threonine metabolism: 29, 49
- Amino sugar and nucleotide sugar metabolism: 29, 34
- Alanine, aspartate and glutamate metabolism: 29, 51
- Carbon fixation pathways in prokaryotes: 28, 63
- Glyoxylate and dicarboxylate metabolism: 28, 56
- Butanoate metabolism: 27, 41
- Valine, leucine and isoleucine degradation: 26, 32
- Aminoacyl-tRNA biosynthesis: 26, 53
- Citrate cycle (TCA cycle): 25, 38
- Fatty acid elongation: 25, 17
- One carbon pool by folate: 25, 26
- Ubiquinone and other terpenoid-quinone biosynthesis: 24, 18
- Tyrosine metabolism: 24, 28
- Valine, leucine and isoleucine biosynthesis: 24, 26
- Pantothenate and CoA biosynthesis: 23, 37
- Folate biosynthesis: 23, 22
- Pentose phosphate pathway: 22, 33
- Propanoate metabolism: 21, 27
- Porphyrin and chlorophyll metabolism: 21, 31
- Phenylalanine metabolism: 20, 33
- Carbon fixation in photosynthetic organisms: 19, 29
- Glutathione metabolism: 19, 28
- Nicotinate and nicotinamide metabolism: 19, 18
- Lipopolysaccharide biosynthesis: 18, 26
- Terpenoid backbone biosynthesis: 17, 26
- Benzoate degradation: 16, 24
- Lysine biosynthesis: 16, 25
- Glycerophospholipid metabolism: 16, 27
- Biotin metabolism: 16, 14
- Tryptophan metabolism: 15, 17
- Peptidoglycan biosynthesis: 15, 22
- Vitamin B6 metabolism: 15, 11
- beta-Alanine metabolism: 14, 23
- Nitrogen metabolism: 13, 25
- Sulfur metabolism: 12, 15
- Fructose and mannose metabolism: 11, 13
- Lysine degradation: 11, 11
- Aminobenzoate degradation: 11, 12
- Histidine metabolism: 11, 20
- Chlorocyclohexane and chlorobenzene degradation: 11, 6
- Thiamine metabolism: 11, 16
- Riboflavin metabolism: 11, 18
- Biosynthesis of unsaturated fatty acids: 10, 9
- Xylene degradation: 10, 10
- Starch and sucrose metabolism: 9, 17
- Galactose metabolism: 8, 9
- Toluene degradation: 8, 9
- Cyanoamino acid metabolism: 7, 9
- D-Glutamine and D-glutamate metabolism: 7, 19
- Selenocompound metabolism: 7, 13
- Streptomycin biosynthesis: 7, 13
- alpha-Linolenic acid metabolism: 7, 12
- Inositol phosphate metabolism: 6, 6
- Tropane, piperidine and pyridine alkaloid biosynthesis: 6, 10
- Glycerolipid metabolism: 6, 13
- Steroid degradation: 6, 2
- Geraniol degradation: 5, 5
- C5-Branched dibasic acid metabolism: 5, 9
- Sesquiterpenoid and triterpenoid biosynthesis: 5, 4
- Taurine and hypotaurine metabolism: 4, 7
- Styrene degradation: 4, 3
- Dioxin degradation: 4, 8
- Caprolactam degradation: 4, 5
- Fluorobenzoate degradation: 4, 3
- Phosphonate and phosphinate metabolism: 4, 4
- Polyketide sugar unit biosynthesis: 4, 10
- Lipoic acid metabolism: 4, 4
- Limonene and pinene degradation: 4, 4
- Carotenoid biosynthesis: 4, 4
- Pentose and glucuronate interconversions: 3, 6
- Synthesis and degradation of ketone bodies: 3, 5
- Glucosinolate biosynthesis: 3, 3
- Chloroalkane and chloroalkene degradation: 3, 3
- D-Alanine metabolism: 3, 6
- Arachidonic acid metabolism: 3, 4
- Nitrotoluene degradation: 3, 1
- Steroid biosynthesis: 3, 2
- Retinol metabolism: 3, 4
- Biosynthesis of siderophore group nonribosomal peptides: 3, 2
- Monoterpenoid biosynthesis: 3, 1
- Ascorbate and aldarate metabolism: 2, 3
- Novobiocin biosynthesis: 2, 5
- Isoquinoline alkaloid biosynthesis: 2, 3
- Butirosin and neomycin biosynthesis: 2, 4
- Naphthalene degradation: 2, 2
- Sphingolipid metabolism: 2, 1
- Benzoxazinoid biosynthesis: 1, 3
- Biosynthesis of vancomycin group antibiotics: 1, 4
- Tetracycline biosynthesis: 1, 4
- Aflatoxin biosynthesis: 1, 4
- Ethylbenzene degradation: 1, 2
- Ether lipid metabolism: 1, 1
- Zeatin biosynthesis: 1, 1
- Penicillin and cephalosporin biosynthesis: 1, 1
- Biosynthesis of ansamycins: 1, 1

Biomass reaction BIOMASS_REACTION: glycine + L-tyrosine zwitterion + L-aspartate(1-) + L-lysinium(1+) + L-threonine zwitterion + L-isoleucine zwitterion + L-leucine zwitterion + L-valine zwitterion + L-argininium(1+) + L-asparagine zwitterion + glutamate(1-) + L-glutamine zwitterion + L-proline + L-histidine zwitterion + L-alanine zwitterion + L-serine + L-cysteine zwitterion + L-methionine zwitterion + L-phenylalanine + L-tryptophan zwitterion + AMP + GMP(3-) + CMP + UMP(2-) + dAMP + dGMP(2-) + dCMP(2-) + dTMP + glycogen + ATP => ADP + phosphate + biomass